Citric acid cycle in Klebsiella pneumoniae subsp pneumoniae KPNIH23
Subsystem of AGORA2 Klebsiella pneumoniae subsp pneumoniae KPNIH23, a genome-scale metabolic model of Klebsiella pneumoniae subsp pneumoniae KPNIH23, version 2.01. It holds 25 reactions and 43 genes.
Reactions are grouped by the subsystem they have in other AGORA2 strains.

- Citrate ⇌ cis-Aconitate + Water in the cytoplasm. aconitase (half-reaction A, Citrate hydro-lyase) (EC 4.2.1.3), encoded by KPNIH23_RS08230 or (KPNIH23_RS14780 and unknown gene). MetaNetX MNXR443.
- cis-Aconitate + Water ⇌ Isocitrate in the cytoplasm. aconitase (half-reaction B, Isocitrate hydro-lyase) (EC 4.2.1.3), encoded by KPNIH23_RS08230 or (unknown gene and KPNIH23_RS14780). MetaNetX MNXR30609.
- Isocitrate + Nicotinamide adenine dinucleotide → 2-Oxoglutarate + Carbon dioxide + Nicotinamide adenine dinucleotide - reduced in the cytoplasm. isocitrate dehydrogenase NAD irreversible, no gene assigned.
- 2-Oxoglutarate + proton + Thiamine diphosphate → 3-Carboxy-1-hydroxypropyl-ThPP + Carbon dioxide in the cytoplasm. 2-oxoglutarate dehydrogenase (EC 1.2.4.2), encoded by 1168064.3.1708_11.peg or 1168064.3.1709_12.peg. MetaNetX MNXR70375.
- 3-Carboxy-1-hydroxypropyl-ThPP + lipoamide ⇌ S-Succinyldihydrolipoamide + Thiamine diphosphate in the cytoplasm. 3-Carboxy-1-hydroxypropyl-ThPP:lipoamide (EC 1.2.4.2), encoded by 1168064.3.1708_11.peg or 1168064.3.1709_12.peg. MetaNetX MNXR79613.
- Isocitrate + Nicotinamide adenine dinucleotide phosphate → 2-Oxoglutarate + Carbon dioxide + Nicotinamide adenine dinucleotide phosphate - reduced in the cytoplasm. Isocitrate Dehydrogenase (NADP) (EC 1.1.1.42), encoded by 1168064.3.2041_7.peg.
- Isocitrate → glyoxylate + Succinate in the cytoplasm. Isocitrate lyase (EC 4.1.3.1), encoded by 1168064.3.1935_41.peg. MetaNetX MNXR31733.
- Flavin adenine dinucleotide oxidized + Succinate → Flavin adenine dinucleotide reduced + Fumarate in the cytoplasm. succinate dehydrogenase, no gene assigned.
- Fumarate + Menaquinol 8 → Menaquinone 8 + Succinate in the cytoplasm. fumarate reductase (EC 1.3.99.1), encoded by 1168064.3.1360_22.peg or 1168064.3.1361_23.peg or 1168064.3.1362_24.peg or 1168064.3.1363_26.peg or 1168064.3.1706_22.peg. MetaNetX MNXR26704.
- L-malate + Menaquinone 8 → Menaquinol 8 + Oxaloacetate in the cytoplasm. Malate dehydrogenase (menaquinone 8 as acceptor) (EC 1.1.5.4), encoded by 1168064.3.2934_40.peg or 1168064.3.95_40.peg. MetaNetX MNXR26688.
- L-malate + Nicotinamide adenine dinucleotide ⇌ proton + Nicotinamide adenine dinucleotide - reduced + Oxaloacetate in the cytoplasm. Malate Dehydrogenase (EC 1.1.1.299, 1.1.1.37), encoded by 1168064.3.3825_38.peg. Rhea 21435; KEGG R00342; MetaNetX MNXR101439.
- Citrate + Coenzyme A + proton ⇌ Acetyl-CoA + Water + Oxaloacetate in the cytoplasm. Oxaloacetate synthase, reversible (EC 2.3.3.1, 2.3.3.3, 4.1.3.7), encoded by 1168064.3.1702.peg or 1168064.3.5410.peg. MetaNetX MNXR1298.
- ATP + Oxaloacetate → ADP + Carbon dioxide + Phosphoenolpyruvate in the cytoplasm. phosphoenolpyruvate carboxykinase (EC 4.1.1.49), encoded by KPNIH23_RS08635 or KPNIH23_RS22220.
- Menaquinone 8 + Succinate → Fumarate + Menaquinol 8 in the cytoplasm. succinate dehydrogenase (irreversible) (menaquinone8), encoded by 1168064.3.1703_29.peg or 1168064.3.1704_33.peg.
- 2-Demethylmenaquinol 8 + Fumarate → 2-Demethylmenaquinone 8 + Succinate in the cytoplasm. fumarate reductase (EC 1.3.99.1), encoded by 1168064.3.1360_22.peg or 1168064.3.1361_23.peg or 1168064.3.1362_24.peg or 1168064.3.1363_26.peg or 1168064.3.1706_22.peg. MetaNetX MNXR69006.
- Ubiquinone-8 + Succinate → Fumarate + Ubiquinol-8 in the cytoplasm. succinate dehydrogenase (irreversible) (EC 1.3.5.2), encoded by 1168064.3.1703_29.peg or 1168064.3.1704_33.peg. MetaNetX MNXR69008.
- Fumarate + Ubiquinol-8 → Ubiquinone-8 + Succinate in the cytoplasm. fumarate reductase (EC 1.3.99.1), no gene assigned.
- ATP + Coenzyme A + Succinate ⇌ ADP + hydrogenphosphate + Succinyl-CoA in the cytoplasm. succinyl-CoA synthetase (ADP-forming) (EC 6.2.1.5), encoded by 1168064.3.1710_21.peg or 1168064.3.1711_20.peg. MetaNetX MNXR4958.
- dihydrolipoamide + Succinyl-CoA → S-Succinyldihydrolipoamide + Coenzyme A in the cytoplasm. succinyl-CoA:enzyme N6-(dihydrolipoyl)lysine S-succinyltransferase, irreversible, encoded by 1168064.3.1708_11.peg or 1168064.3.1709_12.peg.
- Fumarate + Water ⇌ L-malate in the cytoplasm. Fumarase (EC 4.2.1.2), encoded by 1168064.3.2727_34.peg or 1168064.3.2728_36.peg or 1168064.3.2942_35.peg or 1168064.3.5494_35.peg. Rhea 12463; KEGG R01082; MetaNetX MNXR99705.
- Flavin adenine dinucleotide oxidized + L-malate → Flavin adenine dinucleotide reduced + Oxaloacetate in the cytoplasm. (S)-Malate:FAD oxidoreductase, irreversible, encoded by WP_004152242.1 or WP_002912994.1 or KPNIH23_RS13655 or KPNIH23_RS27240.
- L-malate + Ubiquinone-8 → Oxaloacetate + Ubiquinol-8 in the cytoplasm. Malate dehydrogenase (ubiquinone 8 as acceptor) (EC 1.1.5.4), encoded by 1168064.3.2934_40.peg or 1168064.3.95_40.peg. MetaNetX MNXR69427.
- L-malate + Nicotinamide adenine dinucleotide → Carbon dioxide + Nicotinamide adenine dinucleotide - reduced + Pyruvate in the cytoplasm. malic enzyme (NAD) (EC 1.1.1.38), encoded by KPNIH23_RS03695 or WP_002906125.1. MetaNetX MNXR3470.
- Citrate → Acetate + Oxaloacetate in the cytoplasm. Citrate Lyase (EC 4.1.3.6), encoded by KPNIH23_RS15210 or KPNIH23_RS15205 or KPNIH23_RS15215. Rhea 10763; KEGG R00362; MetaNetX MNXR96731.
- Flavin adenine dinucleotide reduced + Ubiquinone-8 ⇌ Flavin adenine dinucleotide oxidized + Ubiquinol-8 in the cytoplasm. succinate dehyrdogenase (EC 1.3.99.1), encoded by ((KPNIH23_RS19555 or KPNIH23_RS21235) and (KPNIH23_RS00800 or KPNIH23_RS19560 or KPNIH23_RS21240 or WP_002894951.1)) or KPNIH23_RS19570 or KPNIH23_RS19565. MetaNetX MNXR84240.

Genes: 1168064.3.1708_11.peg, 1168064.3.1709_12.peg, KPNIH23_RS08230, KPNIH23_RS14780, KPNIH23_RS15210, KPNIH23_RS15205, KPNIH23_RS15215, 1168064.3.1360_22.peg, 1168064.3.1361_23.peg, 1168064.3.1362_24.peg, 1168064.3.1363_26.peg, 1168064.3.1706_22.peg, 1168064.3.2727_34.peg, 1168064.3.2728_36.peg, 1168064.3.2942_35.peg, 1168064.3.5494_35.peg, 1168064.3.2041_7.peg, 1168064.3.1935_41.peg, WP_004152242.1, WP_002912994.1, KPNIH23_RS13655, KPNIH23_RS27240, 1168064.3.3825_38.peg, 1168064.3.2934_40.peg, 1168064.3.95_40.peg, KPNIH23_RS03695, WP_002906125.1, 1168064.3.1702.peg, 1168064.3.5410.peg, KPNIH23_RS08635, KPNIH23_RS22220, KPNIH23_RS19555, KPNIH23_RS21235, KPNIH23_RS00800, KPNIH23_RS19560, KPNIH23_RS21240, WP_002894951.1, KPNIH23_RS19570, KPNIH23_RS19565, 1168064.3.1703_29.peg, 1168064.3.1704_33.peg, 1168064.3.1710_21.peg, 1168064.3.1711_20.peg